One subsystem of Lactobacillus ozensis DSM 23829 = JCM 17196 (Tjmoutinho/Lactobacillus), a genome-scale metabolic model of Apilactobacillus ozensis DSM 23829 = JCM 17196: 7 reactions and 5 genes.
The model file names no subsystems; reactions are grouped by the subsystem or pathway that their identifiers have in BiGG, VMH, KEGG or MetaCyc, so a group may be only a fragment of its pathway.

1. rxn04723, EC 1.2.1.-
   H2O + NAD + 3-Methylsalicylaldehyde <=> NADH + 2 H+ + 3-Methylsalicylate  (cytosol)
   Genes: 1423781_._4_._peg_._31

2. (2-naphthyl)methanol:NAD+ oxidoreductase, EC 1.1.1.1
   NAD + (2-Naphthyl)methanol <=> NADH + H+ + 2-Naphthaldehyde  (cytosol)
   Genes: 1423781_._4_._peg_._234 or 1423781_._4_._peg_._329 or 1423781_._4_._peg_._655 or 1423781_._4_._peg_._965

3. rxn04737, EC 1.2.1.-
   H2O + NAD + 2-Naphthaldehyde <=> NADH + 2 H+ + 2-Naphthoic acid  (cytosol)
   Genes: 1423781_._4_._peg_._31

4. salicylaldehyde:NAD+ oxidoreductase, EC 1.2.1.-, 1.2.1.65
   H2O + NAD + Salicylaldehyde <=> NADH + 2 H+ + SALC  (cytosol)
   Genes: 1423781_._4_._peg_._31

5. 1-hydroxymethylnaphthalene:NAD+ oxidoreductase, EC 1.1.1.1
   NAD + 1-Naphthalenemethanol <=> NADH + H+ + 1-Naphthaldehyde  (cytosol)
   Genes: 1423781_._4_._peg_._234 or 1423781_._4_._peg_._329 or 1423781_._4_._peg_._655 or 1423781_._4_._peg_._965

6. rxn04727, EC 1.2.1.-
   H2O + NAD + 1-Naphthaldehyde <=> NADH + 2 H+ + 1-Naphthoic acid  (cytosol)
   Genes: 1423781_._4_._peg_._31

7. rxn04744, EC 1.2.1.-
   H2O + NAD + 4-Hydroxymethylsalicylaldehyde <=> NADH + 2 H+ + 4-Hydroxymethylsalicylate  (cytosol)
   Genes: 1423781_._4_._peg_._31

Subsystem: Naphthalene degradation